Tyrosine, Tryptophan, and Phenylalanine Metabolism in an organism or community that the file does not name
Subsystem of 397_or_mb1_mdr_rdr_dp_mb2_lib_bz_fix (JorgeAEP/JorgeEspejel_MasterThesis), a genome-scale metabolic model of an organism or community that the file does not name. It holds 20 reactions and 31 genes.
The model file names no subsystems; reactions are grouped by the subsystem or pathway that their identifiers have in BiGG, VMH, KEGG or MetaCyc, so a group may be only a fragment of its pathway.

1. Amidase (AMID2), EC 3.5.1.11, 3.5.1.4
   H2O + 2 Phenylacetamide -> Ammonium + Phenylacetic acid  (cytosol)
   Genes: NHOLFE_02944
   KEGG R02540; MetaNetX MNXR95813

2. 3-deoxy-D-arabino-heptulosonate 7-phosphate synthetase (DDPA), EC 2.5.1.54
   D-Erythrose 4-phosphate + H2O + Phosphoenolpyruvate -> 2-Dehydro-3-deoxy-D-arabino-heptonate 7-phosphate + Phosphate  (cytosol)
   Genes: NHOLFE_01793 or NHOLFE_02613 or NHOLFE_02632 or NHOLFE_03280
   Rhea 14717, 14718; KEGG R01826; MetaNetX MNXR97218

3. 3-dehydroquinate synthase (DHQS), EC 4.2.3.4
   2-Dehydro-3-deoxy-D-arabino-heptonate 7-phosphate -> 3-Dehydroquinate + Phosphate  (cytosol)
   Genes: NHOLFE_00286
   Rhea 21968, 21969; KEGG R03083; MetaNetX MNXR97447

4. 3-dehydroquinate dehydratase, irreversible (DHQTi), EC 4.2.1.10
   3-Dehydroquinate -> 3-Dehydroshikimate + H2O  (cytosol)
   Genes: NHOLFE_01658
   Rhea 21096, 21097; KEGG R03084; MetaNetX MNXR97449

5. Shikimate dehydrogenase (SHK3Dr), EC 1.1.1.25, 1.1.1.282
   3-Dehydroshikimate + H+ + Nicotinamide adenine dinucleotide phosphate - reduced <-> Nicotinamide adenine dinucleotide phosphate + Shikimate  (cytosol)
   Genes: NHOLFE_00731 or NHOLFE_01588 or NHOLFE_03006 or NHOLFE_03298
   Rhea 17737, 17738; KEGG R02413; MetaNetX MNXR104378

6. Shikimate kinase (SHKK), EC 2.7.1.71
   ATP + Shikimate -> ADP + H+ + Shikimate 5-phosphate  (cytosol)
   Genes: NHOLFE_00287
   Rhea 13121, 13122; KEGG R02412; MetaNetX MNXR104379

7. 3-phosphoshikimate 1-carboxyvinyltransferase (PSCVT), EC 2.5.1.19
   Phosphoenolpyruvate + Shikimate 5-phosphate <-> 5-O-(1-Carboxyvinyl)-3-phosphoshikimate + Phosphate  (cytosol)
   Rhea 21256, 21257; KEGG R03460; MetaNetX MNXR103226

8. Chorismate synthase (CHORS), EC 4.2.3.5
   5-O-(1-Carboxyvinyl)-3-phosphoshikimate -> Chorismate + Phosphate  (cytosol)
   Genes: NHOLFE_02524
   Rhea 21020, 21021; KEGG R01714; MetaNetX MNXR96709

9. Anthranilate synthase (ANS), EC 4.1.3.27
   Chorismate + L-Glutamine -> Anthranilate + L-Glutamate + H+ + Pyruvate  (cytosol)
   Genes: NHOLFE_01356 and NHOLFE_01358
   Rhea 21732, 21733; KEGG R00986; MetaNetX MNXR95843

10. Anthranilate phosphoribosyltransferase (ANPRT), EC 2.4.2.18
   Anthranilate + 5-Phospho-alpha-D-ribose 1-diphosphate -> Diphosphate + N-(5-Phospho-D-ribosyl)anthranilate  (cytosol)
   Genes: NHOLFE_01359 or NHOLFE_03132
   Rhea 11768, 11769; KEGG R01073; MetaNetX MNXR95842

11. Phosphoribosylanthranilate isomerase (irreversible) (PRAIi), EC 5.3.1.24
   N-(5-Phospho-D-ribosyl)anthranilate -> 1-(2-Carboxyphenylamino)-1-deoxy-D-ribulose 5-phosphate  (cytosol)
   Rhea 21540, 21541; KEGG R03509; MetaNetX MNXR103156

12. Indole-3-glycerol-phosphate synthase (IGPS), EC 4.1.1.48
   1-(2-Carboxyphenylamino)-1-deoxy-D-ribulose 5-phosphate + H+ -> C'-(3-Indolyl)-glycerol 3-phosphate + CO2 + H2O  (cytosol)
   Genes: NHOLFE_01360
   Rhea 23476, 23477; KEGG R03508; MetaNetX MNXR100814

13. Tryptophan synthase (indoleglycerol phosphate) (TRPS3), EC 4.1.2.8, 4.2.1.20
   C'-(3-Indolyl)-glycerol 3-phosphate -> Glyceraldehyde 3-phosphate + Indole  (cytosol)
   Genes: NHOLFE_00722 and NHOLFE_00723
   Rhea 14081, 14082; KEGG R02340; MetaNetX MNXR99889

14. Tryptophan synthase (indole) (TRPS2), EC 4.2.1.122, 4.2.1.20
   Indole + L-Serine -> H2O + L-Tryptophan  (cytosol)
   Genes: NHOLFE_00722 and NHOLFE_00723
   Rhea 26434, 26435; KEGG R00674; MetaNetX MNXR104946

15. Phenylalanine transaminase (PHETA1), EC 2.6.1.1, 2.6.1.5, 2.6.1.57, 2.6.1.9
   2-Oxoglutarate + L-Phenylalanine <-> L-Glutamate + Phenylpyruvate  (cytosol)
   Genes: NHOLFE_01707 or NHOLFE_01999 or NHOLFE_02564 or NHOLFE_02903 or NHOLFE_02924 or NHOLFE_04960 or NHOLFE_05397
   Rhea 25152, 25153; KEGG R00694; MetaNetX MNXR126234

16. Tyrosine transaminase (TYRTA), EC 2.6.1.1, 2.6.1.5, 2.6.1.57, 2.6.1.9
   2-Oxoglutarate + L-Tyrosine <-> 3-(4-Hydroxyphenyl)pyruvate + L-Glutamate  (cytosol)
   Genes: NHOLFE_01707 or NHOLFE_01999 or NHOLFE_02564 or NHOLFE_02903 or NHOLFE_02924 or NHOLFE_04960 or NHOLFE_05397
   Rhea 15093, 15094; KEGG R00734; MetaNetX MNXR105000

17. Tyrosine transaminase  irreversible (TYRTAi), EC 2.6.1.1, 2.6.1.5, 2.6.1.57, 2.6.1.9
   3-(4-Hydroxyphenyl)pyruvate + L-Glutamate -> 2-Oxoglutarate + L-Tyrosine  (cytosol)
   Genes: NHOLFE_02903
   Rhea 15093, 15094; KEGG R00734; MetaNetX MNXR105000

18. Chorismate mutase (CHORM), EC 5.4.99.5
   Chorismate -> Prephenate  (cytosol)
   Genes: NHOLFE_00355 or NHOLFE_02563 or NHOLFE_03562
   Rhea 13897, 13898; KEGG R01715; MetaNetX MNXR96708

19. Prephenate dehydrogenase (PPND), EC 1.3.1.12
   Nicotinamide adenine dinucleotide + Prephenate -> 3-(4-Hydroxyphenyl)pyruvate + CO2 + Nicotinamide adenine dinucleotide - reduced  (cytosol)
   Genes: NHOLFE_02565 or NHOLFE_03562
   Rhea 13869, 13870; KEGG R01728; MetaNetX MNXR103121

20. Prephenate dehydratase (PPNDH), EC 4.2.1.51, 4.2.1.91
   H+ + Prephenate -> CO2 + H2O + Phenylpyruvate  (cytosol)
   Genes: NHOLFE_00355 or NHOLFE_02563
   Rhea 21648, 21649; KEGG R01373; MetaNetX MNXR126086